525284.18 (emmamglass/bacterialvaginosis_interactions): Starch and sucrose metabolism
Organism: Gardnerella vaginalis ATCC 14019
13 reactions and 18 genes.
The model file names no subsystems; reactions are grouped by the subsystem or pathway that their identifiers have in BiGG, VMH, KEGG or MetaCyc, so a group may be only a fragment of its pathway.
Gene identifiers with a prefix, such as mbu:Mbur_1556, appear to be sequence matches in KEGG and can belong to other species.

- beta-D-Glucose 1-phosphate <=> beta-D-Glucose 6-phosphate in the cytosol. beta-D-Glucose 1-phosphate 1,6-phosphomutase (EC 5.4.2.6), encoded by mbu:Mbur_1556 or gvg:HMPREF0421_21248 or aarg:Aargi30884_05980.
- Amylose + Glucose-1-phosphate <=> Phosphate + Starch in the cytosol. 1,4-alpha-D-Glucan:orthophosphate alpha-D-glucosyltransferase (EC 2.4.1.1), encoded by gvg:HMPREF0421_21227 or gvg:HMPREF0421_21288 or gvg:HMPREF0421_20237 or gvg:HMPREF0421_20239 or gvg:HMPREF0421_20150 or thf:MA03_05655.
- H2O + Sucrose <=> ALPHA-D-GLUCOSE + FRUCTOSE in the cytosol. R06088 (EC 3.2.1.20, 3.2.1.26, 3.2.1.48), encoded by aft:BBF96_01660 or bfr:BF1397 or ane:AN27039_2097.
- H2O + Maltose <=> 2 ALPHA-D-GLUCOSE in the cytosol. maltose glucohydrolase (EC 3.2.1.20), encoded by aft:BBF96_01660 or bfr:BF1397 or ane:AN27039_2097.
- beta-D-Glucose 1-phosphate + ALPHA-D-GLUCOSE => Phosphate + Maltose in the cytosol. Maltose:phosphate 1-beta-D-glucosyltransferase (EC 2.4.1.8), encoded by cale:FDN13_04460.
- Maltose <=> TRHL in the cytosol. Maltose alpha-D-glucosylmutase (EC 5.4.99.16), encoded by gvg:HMPREF0421_20243.
- Brachiose + H2O <=> beta-D-Glucose + ALPHA-D-GLUCOSE in the cytosol. Isomaltose 6-alpha-D-glucanohydrolase (EC 3.2.1.10), encoded by gvg:HMPREF0421_20204.
- CELB + H2O <=> 2 beta-D-Glucose in the cytosol. Cellobiose Glucohydrolase (EC 3.2.1.21), encoded by now:GBF35_11770 or noa:BKM31_32915.
- H2O + Cellohexaose <=> Cellopentaose + ALPHA-D-GLUCOSE in the cytosol. 1,4-beta-D-Glucan glucohydrolase (EC 3.2.1.74), no gene assigned.
- Cellopentaose + H2O <=> D-Glucose + Cellotetraose in the cytosol. 1,4-beta-D-Glucan glucohydrolase (EC 3.2.1.74), no gene assigned.
- D-Glucoside + H2O <=> ROH + D-Glucose in the cytosol. D-Glucoside glucohydrolase (EC 3.2.1.21), encoded by now:GBF35_11770 or noa:BKM31_32915.
- Celloheptaose + H2O <=> Cellohexaose + D-Glucose in the cytosol. 1,4-beta-D-Glucan glucohydrolase (EC 3.2.1.74), no gene assigned.
- FRUCTOSE + ATP <=> ADP + H+ + 6-O-phosphonato-beta-D-fructofuranose in the cytosol. Hexokinase (EC 2.7.1.1, 2.7.1.4), encoded by gvh:HMPREF9231_0350.

Genes: gvg:HMPREF0421_20243, mbu:Mbur_1556, gvg:HMPREF0421_21248, aarg:Aargi30884_05980, gvh:HMPREF9231_0350, gvg:HMPREF0421_21227, gvg:HMPREF0421_21288, gvg:HMPREF0421_20237, gvg:HMPREF0421_20239, gvg:HMPREF0421_20150, thf:MA03_05655, aft:BBF96_01660, bfr:BF1397, ane:AN27039_2097, now:GBF35_11770, noa:BKM31_32915, cale:FDN13_04460, gvg:HMPREF0421_20204